EMBL GEMs Clostridium hylemonae DSM 15053: Fatty acid activation
Organism: Clostridium hylemonae DSM 15053
3 reactions and 1 gene.
The model file names no subsystems; reactions are grouped by the subsystem or pathway that their identifiers have in BiGG, VMH, KEGG or MetaCyc, so a group may be only a fragment of its pathway.

reaction | equation | compartment | EC | gene rule | PMID
FACOAL160: Fatty acid  CoA ligase  hexadecanoate | ATP + Coenzyme A + Hexadecanoate (n-C16:0) -> AMP + Palmitoyl-CoA (n-C16:0CoA) + Diphosphate | cytosol | 6.2.1.3 | WP_006443991.1 | -
FACOAL161: Fatty acid  CoA ligase  hexadecenoate | ATP + Coenzyme A + Hexadecenoate (n-C16:1) -> AMP + Hexadecenoyl-CoA (n-C16:1CoA) + Diphosphate | cytosol | - | WP_006443991.1 | -
FACOAL181: Fatty acid  CoA ligase  octadecenoate | ATP + Coenzyme A + Octadecenoate (n-C18:1) -> AMP + Octadecenoyl-CoA (n-C18:1CoA) + Diphosphate | cytosol | - | WP_006443991.1 | -